523796.83 (emmamglass/PATHGENN): Histidine metabolism
Organism: Staphylococcus aureus subsp. aureus ST398
15 reactions and 18 genes.
The model file names no subsystems; reactions are grouped by the subsystem or pathway that their identifiers have in BiGG, VMH, KEGG or MetaCyc, so a group may be only a fragment of its pathway.
Identifiers like sud:ST398NM01_0181 are KEGG genes, often of other species, which seem to stand in for this genome's matching genes.

- 4-Imidazolone-5-propanoate + H2O → N-Formimino-L-glutamate in the cytosol. 4-imidazolone-5-propanoate amidohydrolase (EC 3.5.2.7), encoded by sue:SAOV_2370c.
- Imidazole acetaldehyde + H2O + NAD ⇌ 4-Imidazoleacetate + NADH + 2 H+ in the cytosol. Imidazole acetaldehyde:NAD+ oxidoreductase (EC 1.2.1.3), encoded by sud:ST398NM01_0181 or sar:SAR2013 or sud:ST398NM01_2164.
- 4-Imidazolone-5-propanoate ⇌ Urocanate + H2O in the cytosol. 4,5-Dihydro-4-oxo-5-imidazolepropanoate hydro-lyase (EC 4.2.1.49), encoded by sud:ST398NM01_2383.
- ATP + PRPP → PPi + H+ + Phosphoribosyl-ATP in the cytosol. Phosphoribosyladenosine Triphosphate:Pyrophosphate Phosphoribosyltransferase (EC 2.4.2.17), encoded by lhw:BSQ49_08450 or sau:SA2471.
- Phosphoribosyl-ATP + H2O → Phosphoribosyl-AMP + PPi + 2 H+ in the cytosol. Phosphoribosyl-Atp Pyrophosphatase (EC 3.6.1.31), encoded by sam:MW2591.
- H2O + Phosphoribosyl-AMP ⇌ phosphoribosylformiminoaicar-phosphate in the cytosol. 1-(5-phospho-D-ribosyl)-AMP 1,6-hydrolase (EC 3.5.4.19), encoded by sam:MW2591.
- phosphoribosylformiminoaicar-phosphate ⇌ phosphoribulosylformimino-AICAR-phosphate in the cytosol. 1-(5-Phosphoribosyl)-5-[(5-Phosphoribosylamino)Methylideneamino]Imidazole-4-Carboxamide Ketol-Isomerase (EC 5.3.1.16), encoded by sud:ST398NM01_2725.
- phosphoribulosylformimino-AICAR-phosphate + L-Glutamine → L-Glutamate + H+ + D-erythro-imidazol-glycerol-phosphate + AICAR in the cytosol. GLUTAMIDOTRANS-RXN (EC 2.4.2.-, 4.1.3.-, 4.3.2.10), encoded by sux:SAEMRSA15_25790 or sud:ST398NM01_2726.
- imidazole acetol-phosphate + L-Glutamate ⇌ L-histidinol-phosphate + 2-Oxoglutarate in the cytosol. 5-Amino-2-oxopentanoate:2-oxoglutarate aminotransferase (EC 2.6.1.9), encoded by sug:SAPIG0801 or sud:ST398NM01_2728.
- H2O + L-histidinol-phosphate → Phosphate + L-Histidinol in the cytosol. HISTIDPHOS-RXN (EC 3.1.3.15), encoded by dms:E8L03_09040.
- L-Histidinol + NAD ⇌ NADH + H+ + L-Histidinal in the cytosol. Histidinol dehydrogenase (EC 1.1.1.23), encoded by sug:SAPIG2729.
- L-Histidinal + H2O + NAD ⇌ L-Histidine + NADH + 2 H+ in the cytosol. Histidinal dehydrogenase (EC 1.1.1.23), encoded by sug:SAPIG2729.
- L-Histidine → Urocanate + NH3 in the cytosol. L-Histidine Ammonia-Lyase (Urocanate-Forming) (EC 4.3.1.3), encoded by sud:ST398NM01_0008.
- Formamide + L-Glutamate → N-Formimino-L-glutamate + H2O in the cytosol. N-Formimino-L-glutamate formiminohydrolase (EC 3.5.3.8), encoded by sud:ST398NM01_2385.
- D-erythro-imidazol-glycerol-phosphate → H2O + imidazole acetol-phosphate in the cytosol. D-erythro-1-(Imidazol-4-yl)glycerol 3-phosphate hydro-lyase (EC 4.2.1.19), encoded by sau:SA2468.